140.36 (emmamglass/PATHGENN): Transport
Organism: Borrelia hermsii
51 reactions.
The model file names no subsystems; reactions are grouped by the subsystem or pathway that their identifiers have in BiGG, VMH, KEGG or MetaCyc, so a group may be only a fragment of its pathway.

1. D-fructose transport via diffusion (extracellular to periplasm)
   D-Fructose [extracellular] ⇌ D-Fructose [cytosol]

2. Folate Transport (Plasma Membrane)
   Folate [extracellular] ⇌ Folate [cytosol]

3. Riboflavin permease
   Riboflavin [extracellular] ⇌ Riboflavin [cytosol]

4. calcium / sodium antiporter (1:1)
   Ca2+ [extracellular] + Na+ [extracellular] ⇌ Ca2+ [cytosol] + Na+ [cytosol]

5. L-Valine Transport In Via Sodium Symport
   L-Valine [extracellular] + Na+ [extracellular] ⇌ L-Valine [cytosol] + Na+ [cytosol]

6. Asparagine/Na+ symporter
   L-Asparagine [extracellular] + Na+ [extracellular] ⇌ L-Asparagine [cytosol] + Na+ [cytosol]

7. gluconate permease
   PQQH2 [extracellular] + GLCN [extracellular] ⇌ Pyrroloquinoline-quinone [cytosol] + GLCN [cytosol] + 2 H+ [cytosol]

8. D-gluconate transport via diffusion (extracellular to periplasm)
   GLCN [extracellular] ⇌ GLCN [cytosol]

9. rxn11334
   H+ [extracellular] + Nicotinamide [extracellular] ⇌ H+ [cytosol] + Nicotinamide [cytosol]

10. Oxaloacetate Decarboxylase (na pump)
   Oxaloacetate [extracellular] + H+ [extracellular] + 2 Na+ [extracellular] ⇌ CO2 [cytosol] + Pyruvate [cytosol] + 2 Na+ [cytosol]

11. Thiamine transport via diffusion (extracellular to periplasm)
   Thiamin [extracellular] ⇌ Thiamin [cytosol]

12. Phosphate Transport In/Out Via Three Na+ Symporter, EC 2.A.58.-.-
   Phosphate [extracellular] + 3 Na+ [extracellular] ⇌ Phosphate [cytosol] + 3 Na+ [cytosol]

13. Biotin uptake
   BIOT [extracellular] + H+ [extracellular] ⇌ BIOT [cytosol] + H+ [cytosol]

14. Cotransport of L-phenylalanine and H+
   2 L-Phenylalanine [extracellular] + 2 H+ [extracellular] ⇌ 2 L-Phenylalanine [cytosol] + 2 H+ [cytosol]

15. NO3t3
   H+ [extracellular] + Nitrate [extracellular] ⇌ Nitrate [cytosol] + H+ [cytosol]

16. cytidine transport in via sodium symport
   Cytidine [extracellular] + Na+ [extracellular] ⇌ Cytidine [cytosol] + Na+ [cytosol]

17. Chloride/Proton Antiport
   2 Cl- [extracellular] + H+ [extracellular] ⇌ 2 Cl- [cytosol] + H+ [cytosol]

18. Methanesulfonic acid transport via proton symport
   H+ [extracellular] + methanesulfonate [extracellular] ⇌ methanesulfonate [cytosol] + H+ [cytosol]

19. Light_rxn_2
   3 ADP [cytosol] + 3 Phosphate [extracellular] + 14 H+ [extracellular] ⇌ 3 H2O [cytosol] + 3 ATP [cytosol] + 11 H+ [cytosol]

20. TRANS-RXN-213.ce
   Formate [extracellular] + Oxalate [extracellular] ⇌ Formate [cytosol] + Oxalate [cytosol]

21. Fumarate transport via proton symport (3 H) (periplasm)
   Fumarate [extracellular] + 3 H+ [extracellular] ⇌ 3 H+ [cytosol] + Fumarate [cytosol]

22. manganese transport in via permease (no H+)
   Mn2+ [extracellular] ⇌ Mn2+ [cytosol]

23. deoxyadenosine transport via diffusion (extracellular to periplasm)
   Deoxyadenosine [extracellular] ⇌ Deoxyadenosine [cytosol]

24. deoxycytidine transport via diffusion (extracellular to periplasm)
   Deoxycytidine [extracellular] ⇌ Deoxycytidine [cytosol]

25. Light_rxn_1
   2 NADPH [cytosol] + O2 [cytosol] + 14 H+ [cytosol] → 2 H2O [extracellular] + 2 NADP [cytosol] + 12 H+ [extracellular]

26. L-tyrosine transport via diffusion (extracellular to periplasm)
   L-Tyrosine [extracellular] ⇌ L-Tyrosine [cytosol]

27. Cotransport of L-histidine and H+
   2 H+ [extracellular] + 2 L-Histidine [extracellular] ⇌ 2 L-Histidine [cytosol] + 2 H+ [cytosol]

28. Vitamin B6 Transport (Plasma Membrane)
   Pyridoxol [extracellular] ⇌ Pyridoxol [cytosol]

29. L-threonine  via sodium symport (periplasm)
   L-Threonine [extracellular] + Na+ [extracellular] ⇌ L-Threonine [cytosol] + Na+ [cytosol]

30. Cotransport of L-alanine and H+
   2 L-Alanine [extracellular] + 2 H+ [extracellular] ⇌ 2 L-Alanine [cytosol] + 2 H+ [cytosol]

31. tryptophan uptake
   L-Tryptophan [extracellular] ⇌ L-Tryptophan [cytosol]

32. sulfate transport in via proton symport, EC 2.A.53.-.-
   Sulfate [extracellular] + H+ [extracellular] ⇌ Sulfate [cytosol] + H+ [cytosol]

33. Fructose transport via PEP:Pyr PTS (f6p generating) (periplasm)
   Phosphoenolpyruvate [cytosol] + D-Fructose [extracellular] → Pyruvate [cytosol] + D-fructose-6-phosphate [cytosol]

34. cobalt (Co+2) transport via diffusion (extracellular to periplasm)
   Co2+ [extracellular] ⇌ Co2+ [cytosol]

35. Pantothenate sodium symporter (periplasm)
   PAN [extracellular] + Na+ [extracellular] ⇌ PAN [cytosol] + Na+ [cytosol]

36. adenosine transport via diffusion (extracellular to periplasm)
   Adenosine [extracellular] ⇌ Adenosine [cytosol]

37. TRANS-RXN-227.cm
   Citrulline [extracellular] ⇌ Citrulline [cytosol]

38. Cotransport of L-leucine and H+
   2 H+ [extracellular] + 2 L-Leucine [extracellular] ⇌ 2 L-Leucine [cytosol] + 2 H+ [cytosol]

39. Cotransport of L-methionine and H+
   2 L-Methionine [extracellular] + 2 H+ [extracellular] ⇌ 2 L-Methionine [cytosol] + 2 H+ [cytosol]

40. 3-Oxalomalate transport via proton symport
   3-Oxalomalate [extracellular] + 3 H+ [extracellular] ⇌ 3 H+ [cytosol] + 3-Oxalomalate [cytosol]

41. Cotransport of L-cysteine and H+
   2 H+ [extracellular] + 2 L-Cysteine [extracellular] ⇌ 2 H+ [cytosol] + 2 L-Cysteine [cytosol]

42. -
   L-Glutamate [extracellular] + L-Proline [extracellular] ⇌ L-Glutamate [cytosol] + L-Proline [cytosol]

43. magnesium transport in/out via permease (no H+), EC 1.A.35.-.-
   Mg [extracellular] ⇌ Mg [cytosol]

44. fatty acid intracellular transport
   Lignoceroyl-CoA [extracellular] ⇌ Lignoceroyl-CoA [cytosol]

45. Trans-Rxnbwi-115637.Ce.Maizeexp.Ile_Ile
   H+ [extracellular] + L-Isoleucine [extracellular] ⇌ H+ [cytosol] + L-Isoleucine [cytosol]

46. L-Lysine Transport Out Via Proton Antiport Reversible
   L-Lysine [extracellular] + H+ [extracellular] ⇌ L-Lysine [cytosol] + H+ [cytosol]

47. Aspartate transport via proton symport (2 H) (periplasm)
   L-Aspartate [extracellular] + 2 H+ [extracellular] ⇌ L-Aspartate [cytosol] + 2 H+ [cytosol]

48. sodium independent glutamine/arginine exchange
   L-Arginine [extracellular] + L-Glutamine [extracellular] ⇌ L-Arginine [cytosol] + L-Glutamine [cytosol]

49. D-Glucose Transport Via Pep:Pyr Pts
   D-Glucose [extracellular] + Phosphoenolpyruvate [cytosol] → Pyruvate [cytosol] + D-glucose-6-phosphate [cytosol]

50. Cotransport of L-glycine and H+
   2 Glycine [extracellular] + 2 H+ [extracellular] ⇌ 2 Glycine [cytosol] + 2 H+ [cytosol]

51. Cotransport of L-serine and H+
   2 L-Serine [extracellular] + 2 H+ [extracellular] ⇌ 2 L-Serine [cytosol] + 2 H+ [cytosol]